filtered-Reactions.tbl (DriesClose/Validation-PaRMMoSaHN): allopregnanolone biosynthesis
Organism: an organism or community that the file does not name
13 reactions and 2 genes.

1. 5alpha-pregnane-3,20-dione:NADP+ 5-oxidoreductase, EC 1.3.1.22, 1.3.1.4, 1.3.1.30
   H+ + NADPH + Progesterone → NADP + 5alpha-Pregnane-3,20-dione  (cytosol)
   Genes: MAHDIM_03265
   KEGG R02208; MetaNetX MNXR107374

2. 3alpha-hydroxy-5alpha-pregnan-20-one:NADP+ 3-oxidoreductase(A-specific), EC 1.1.1.213
   H+ + NADPH + 5alpha-Pregnane-3,20-dione ⇌ NADP + 3-alpha-OH DHP  (cytosol)
   Genes: MAHDIM_01965
   KEGG R07138, R08957; MetaNetX MNXR110839

3. Androsterone:NAD+ oxidoreductase, EC 1.1.1.213
   NAD + Androsterone ⇌ H+ + NADH + Androstanedione  (cytosol)
   Genes: MAHDIM_01965
   KEGG R02476; MetaNetX MNXR107533

4. Androsterone:NADP+ oxidoreductase, EC 1.1.1.213
   NADP + Androsterone ⇌ H+ + NADPH + Androstanedione  (cytosol)
   Genes: MAHDIM_01965
   KEGG R02477; MetaNetX MNXR107534

5. 5alpha-cholestan-3-one:NADP+ delta4-oxidoreductase, EC 1.3.1.22, 1.3.1.4, 1.3.1.30
   H+ + NADPH + Cholestenone → NADP + 5alpha-Cholestan-3-one  (cytosol)
   Genes: MAHDIM_03265
   KEGG R02610; MetaNetX MNXR107614

6. 4,5alpha-dihydrocortisone:NADP+ delta4-oxidoreductase, EC 1.3.1.22, 1.3.1.4, 1.3.1.30
   H+ + NADPH + Cortisone → NADP + 4,5alpha-Dihydrocortisone  (cytosol)
   Genes: MAHDIM_03265
   KEGG R02892; MetaNetX MNXR107805

7. 3alpha,7alpha-Dihydroxy-5beta-cholestane:NAD+ oxidoreductase (B-specific), EC 1.1.1.213
   NAD + 5beta-Cholestane-3alpha,7alpha-diol ⇌ H+ + NADH + 7alpha-Hydroxy-5beta-cholestan-3-one  (cytosol)
   Genes: MAHDIM_01965
   KEGG R04818; MetaNetX MNXR109139

8. 3alpha,7alpha-Dihydroxy-5beta-cholestane:NADP+ oxidoreductase (B-specific), EC 1.1.1.213
   NADP + 5beta-Cholestane-3alpha,7alpha-diol ⇌ H+ + NADPH + 7alpha-Hydroxy-5beta-cholestan-3-one  (cytosol)
   Genes: MAHDIM_01965
   KEGG R04819; MetaNetX MNXR109140

9. 3alpha,7alpha,12alpha-Trihydroxy-5beta-cholestane:NAD+ oxidoreductase (B-specific), EC 1.1.1.213
   NAD + 3alpha,7alpha,12alpha-Trihydroxycoprostane ⇌ H+ + NADH + 7alpha,12alpha-Dihydroxy-5beta-cholestan-3-one  (cytosol)
   Genes: MAHDIM_01965
   KEGG R04824; MetaNetX MNXR109142

10. 3alpha,7alpha,12alpha-Trihydroxy-5beta-cholestane:NADP+ oxidoreductase (B-specific), EC 1.1.1.213
   NADP + 3alpha,7alpha,12alpha-Trihydroxycoprostane ⇌ H+ + NADPH + 7alpha,12alpha-Dihydroxy-5beta-cholestan-3-one  (cytosol)
   Genes: MAHDIM_01965
   KEGG R04825; MetaNetX MNXR109143

11. 5alpha-Dihydrodeoxycorticosterone:NADP+ 5-oxidoreductase, EC 1.3.1.22, 1.3.1.4, 1.3.1.30
   H+ + NADPH + DOC → NADP + Allopregnane-21-ol-3,20-dione  (cytosol)
   Genes: MAHDIM_03265
   KEGG R08954; MetaNetX MNXR112444

12. 3alpha,21-dihydroxy-5alpha-pregnan-20-one:NADP+ 3-oxidoreductase(A-specific), EC 1.1.1.213
   H+ + NADPH + Allopregnane-21-ol-3,20-dione ⇌ NADP + 5-alpha-THDOC  (cytosol)
   Genes: MAHDIM_01965
   KEGG R08955; MetaNetX MNXR112445

13. 5alpha-pregnane-3alpha,20alpha-diol:NADP+ oxidoreductase(A-specific), EC 1.1.1.213
   H+ + NADPH + Allopregnan-20alpha-ol-3-one ⇌ NADP + Allopregnane-3alpha,20alpha-diol  (cytosol)
   Genes: MAHDIM_01965
   KEGG R08960; MetaNetX MNXR112449

Genes: MAHDIM_03265, MAHDIM_01965